ecHuman-isozyme (HanhanXioyoge/ECOMAP): Reactions with no subsystem (part 21 of 103)
Organism: Homo sapiens
23914 reactions and 2328 genes.

4786. Insosine Kinase
   ATP + inosine → ADP + H+ + IMP  (cytosol)

4787. IMP:L-aspartate ligase (GDP-forming), EC 6.3.4.4
   aspartate + GTP + IMP → adenylosuccinate + GDP + 2 H+ + Pi  (cytosol)
   Genes: ADSS1

4788. N6-(1,2-dicarboxyethyl)AMP AMP-lyase (fumarate-forming) (reversible), EC 4.3.2.2
   adenylosuccinate → AMP + fumarate  (cytosol)
   Genes: ADSL

4789. N6-(1,2-dicarboxyethyl)AMP AMP-lyase (fumarate-forming), EC 4.3.2.2
   AMP + fumarate → adenylosuccinate  (cytosol)
   Genes: TNRC6B

4790. N6-(1,2-dicarboxyethyl)AMP AMP-lyase (fumarate-forming), EC 4.3.2.2
   AMP + fumarate → adenylosuccinate  (cytosol)
   Genes: ADSL

4791. inosine 5'-monophosphate phosphohydrolase, EC 3.1.3.5
   H2O + IMP → inosine + Pi  (cytosol)
   Genes: ACP3

4792. inosine 5'-monophosphate phosphohydrolase, EC 3.1.3.5
   H2O + IMP → inosine + Pi  (cytosol)
   Genes: NT5M

4793. inosine 5'-monophosphate phosphohydrolase, EC 3.1.3.5
   H2O + IMP → inosine + Pi  (cytosol)
   Genes: NT5C2

4794. inosine 5'-monophosphate phosphohydrolase, EC 3.1.3.5
   H2O + IMP → inosine + Pi  (cytosol)
   Genes: NT5C1A

4795. inosine 5'-monophosphate phosphohydrolase, EC 3.1.3.5
   H2O + IMP → inosine + Pi  (cytosol)
   Genes: NT5C3A

4796. inosine 5'-monophosphate phosphohydrolase, EC 3.1.3.5
   H2O + IMP → inosine + Pi  (cytosol)
   Genes: NT5C

4797. inosine 5'-monophosphate phosphohydrolase, EC 3.1.3.5
   H2O + IMP → inosine + Pi  (cytosol)
   Genes: NT5E

4798. inosine 5'-monophosphate phosphohydrolase, EC 3.1.3.5
   H2O + IMP → inosine + Pi  (cytosol)
   Genes: NT5C3B

4799. inosine 5'-monophosphate phosphohydrolase, EC 3.1.3.5
   H2O + IMP → inosine + Pi  (cytosol)
   Genes: RBAK

4800. inosine 5'-monophosphate phosphohydrolase, EC 3.1.3.5
   H2O + IMP → inosine + Pi  (cytosol)
   Genes: NT5C1B

4801. uridine:phosphate alpha-D-ribosyltransferase (reversible), EC 2.4.2.3
   ribose-1-phosphate + uracil → Pi + uridine  (cytosol)
   Genes: UPP2

4802. uridine:phosphate alpha-D-ribosyltransferase, EC 2.4.2.3
   Pi + uridine → ribose-1-phosphate + uracil  (cytosol)
   Genes: UPP1

4803. uridine:phosphate alpha-D-ribosyltransferase (reversible), EC 2.4.2.3
   ribose-1-phosphate + uracil → Pi + uridine  (cytosol)
   Genes: UPP1

4804. ATP:uridine 5'-phosphotransferase, EC 2.7.1.48
   ATP + uridine → ADP + H+ + UMP  (cytosol)
   Genes: UCK1

4805. uridine 5'-monophosphate phosphohydrolase, EC 3.1.3.5
   H2O + UMP → Pi + uridine  (cytosol)
   Genes: NT5C1A

4806. ATP:uridine 5'-phosphotransferase, EC 2.7.1.48
   ATP + uridine → ADP + H+ + UMP  (cytosol)
   Genes: UCK2

4807. uridine 5'-monophosphate phosphohydrolase, EC 3.1.3.5
   H2O + UMP → Pi + uridine  (cytosol)
   Genes: NT5C3A

4808. ATP:uridine 5'-phosphotransferase, EC 2.7.1.48
   ATP + uridine → ADP + H+ + UMP  (cytosol)
   Genes: UCKL1

4809. uridine 5'-monophosphate phosphohydrolase, EC 3.1.3.5
   H2O + UMP → Pi + uridine  (cytosol)
   Genes: NT5C

4810. GTP:uridine 5'-phosphotransferase, EC 2.7.1.48
   GTP + uridine → GDP + H+ + UMP  (cytosol)
   Genes: UCK1

4811. uridine 5'-monophosphate phosphohydrolase, EC 3.1.3.5
   H2O + UMP → Pi + uridine  (cytosol)
   Genes: NT5E

4812. GTP:uridine 5'-phosphotransferase, EC 2.7.1.48
   GTP + uridine → GDP + H+ + UMP  (cytosol)
   Genes: UCK2

4813. uridine 5'-monophosphate phosphohydrolase, EC 3.1.3.5
   H2O + UMP → Pi + uridine  (cytosol)
   Genes: NT5C3B

4814. GTP:uridine 5'-phosphotransferase, EC 2.7.1.48
   GTP + uridine → GDP + H+ + UMP  (cytosol)
   Genes: UCKL1

4815. uridine 5'-monophosphate phosphohydrolase, EC 3.1.3.5
   H2O + UMP → Pi + uridine  (cytosol)
   Genes: NT5C1B

4816. MAR05352_EXP_1, EC 2.7.1.48
   dUTP + uridine → dUDP + H+ + UMP  (cytosol)
   Genes: UCK1

4817. ATP:dUMP phosphotransferase, EC 2.7.4.9
   ADP + dUDP → ATP + dUMP  (cytosol)
   Genes: DTYMK

4818. 2'-deoxyuridine 5'-monophosphate phosphohydrolase, EC 3.1.3.-
   dUMP + H2O → deoxyuridine + Pi  (cytosol)
   Genes: NT5M

4819. MAR06623, EC 2.7.1.21
   deoxyuridine + dGTP → dGDP + dUMP + H+  (cytosol)
   Genes: TK1

4820. ATP:dGDP phosphotransferase (reversible), EC 2.7.4.6
   ATP + dGDP → ADP + dGTP  (cytosol)
   Genes: NME3

4821. ATP:dGDP phosphotransferase, EC 2.7.4.6
   ADP + dGTP → ATP + dGDP  (cytosol)
   Genes: NME3

4822. ATP:dGDP phosphotransferase (reversible), EC 2.7.4.6
   ATP + dGDP → ADP + dGTP  (cytosol)
   Genes: NME4

4823. ATP:dGDP phosphotransferase, EC 2.7.4.6
   ADP + dGTP → ATP + dGDP  (cytosol)
   Genes: NME4

4824. ATP:dGDP phosphotransferase (reversible), EC 2.7.4.6
   ATP + dGDP → ADP + dGTP  (cytosol)
   Genes: NME7

4825. ATP:dGDP phosphotransferase, EC 2.7.4.6
   ADP + dGTP → ATP + dGDP  (cytosol)
   Genes: NME7

4826. ATP:dGDP phosphotransferase (reversible), EC 2.7.4.6
   ATP + dGDP → ADP + dGTP  (cytosol)
   Genes: NME6

4827. ATP:dGDP phosphotransferase, EC 2.7.4.6
   ADP + dGTP → ATP + dGDP  (cytosol)
   Genes: NME6

4828. ATP:dGDP phosphotransferase (reversible), EC 2.7.4.6
   ATP + dGDP → ADP + dGTP  (cytosol)
   Genes: NME1

4829. ATP:dGDP phosphotransferase, EC 2.7.4.6
   ADP + dGTP → ATP + dGDP  (cytosol)
   Genes: NME1

4830. ATP:dGDP phosphotransferase (reversible), EC 2.7.4.6
   ATP + dGDP → ADP + dGTP  (cytosol)
   Genes: NME2

4831. ATP:dGDP phosphotransferase, EC 2.7.4.6
   ADP + dGTP → ATP + dGDP  (cytosol)
   Genes: NME2

4832. dGTP:pyruvate 2-O-phosphotransferase, EC 2.7.1.40
   dGDP + H+ + PEP → dGTP + pyruvate  (cytosol)
   Genes: PKM

4833. Adenosine Kinase
   adenosine + dGTP → AMP + dGDP + H+  (cytosol)

4834. dGTP:pyruvate 2-O-phosphotransferase, EC 2.7.1.40
   dGDP + H+ + PEP → dGTP + pyruvate  (cytosol)
   Genes: PKLR

4835. (reversible), EC 2.7.4.14
   dGTP + UMP → dGDP + UDP  (cytosol)
   Genes: CMPK1

4836. ATP:dGMP phosphotransferase, EC 2.7.4.8
   ADP + dGDP → ATP + dGMP  (cytosol)
   Genes: GUK1

4837. 2'-deoxyguanosine 5'-monophosphate phosphohydrolase, EC 3.1.3.5
   dGMP + H2O → deoxyguanosine + Pi  (cytosol)
   Genes: NT5M

4838. 2'-deoxyguanosine 5'-monophosphate phosphohydrolase, EC 3.1.3.5
   dGMP + H2O → deoxyguanosine + Pi  (cytosol)
   Genes: NT5C2

4839. 2'-deoxyguanosine 5'-monophosphate phosphohydrolase, EC 3.1.3.5
   dGMP + H2O → deoxyguanosine + Pi  (cytosol)
   Genes: NT5C1A

4840. 2'-deoxyguanosine 5'-monophosphate phosphohydrolase, EC 3.1.3.5
   dGMP + H2O → deoxyguanosine + Pi  (cytosol)
   Genes: NT5C3A

4841. 2'-deoxyguanosine 5'-monophosphate phosphohydrolase, EC 3.1.3.5
   dGMP + H2O → deoxyguanosine + Pi  (cytosol)
   Genes: NT5C

4842. 2'-deoxyguanosine 5'-monophosphate phosphohydrolase, EC 3.1.3.5
   dGMP + H2O → deoxyguanosine + Pi  (cytosol)
   Genes: NT5E

4843. 2'-deoxyguanosine 5'-monophosphate phosphohydrolase, EC 3.1.3.5
   dGMP + H2O → deoxyguanosine + Pi  (cytosol)
   Genes: NT5C3B

4844. 2'-deoxyguanosine 5'-monophosphate phosphohydrolase, EC 3.1.3.5
   dGMP + H2O → deoxyguanosine + Pi  (cytosol)
   Genes: RBAK

4845. 2'-deoxyguanosine 5'-monophosphate phosphohydrolase, EC 3.1.3.5
   dGMP + H2O → deoxyguanosine + Pi  (cytosol)
   Genes: NT5C1B

4846. ATP:dGMP phosphotransferase (reversible), EC 2.7.4.8
   ATP + dGMP → ADP + dGDP  (cytosol)
   Genes: GUK1

4847. MAR07873, EC 2.7.4.14
   dGDP + UDP → dGTP + UMP  (cytosol)
   Genes: CMPK1

4848. (reversible), EC 2.7.4.14
   CMP + dGTP → CDP + dGDP  (cytosol)
   Genes: CMPK1

4849. MAR03967, EC 2.7.4.14
   CDP + GDP → CMP + GTP  (cytosol)
   Genes: CMPK1

4850. ATP:CMP phosphotransferase, EC 2.7.4.14, 2.7.4.25
   ADP + CDP → ATP + CMP  (cytosol)
   Genes: CMPK1

4851. ATP:CDP phosphotransferase (reversible), EC 2.7.4.6
   ATP + CDP → ADP + CTP  (cytosol)
   Genes: NME3

4852. Phosphatidate Cytidylyltransferase, EC 2.7.7.41
   CTP + H+ + phosphatidate-LD-PI pool → CDP-diacylglycerol-LD-PI pool + PPi  (cytosol)
   Genes: CDS2

4853. CDP-diacylglycerol:myo-inositol 3-phosphatidyltransferase, EC 2.7.8.11
   CDP-diacylglycerol-LD-PI pool + inositol → CMP + H+ + PI pool  (cytosol)
   Genes: CDIPT

4854. MAR00663_EXP_1, EC 3.1.4.11
   H2O + PI pool → 1,2-diacylglycerol-LD-PI pool + H+ + inositol-1-phosphate  (cytosol)
   Genes: PLCB4

4855. 1,2-diacyl-sn-glycerol acylhydrolase, EC 3.1.1.3
   1,2-diacylglycerol-LD-PI pool + H2O → 1-acylglycerol-LD-PI pool + H+ + fatty acid pool  (cytosol)
   Genes: PNPLA4

4856. ATP:acylglycerol 3-phosphotransferase, EC 2.7.1.94
   1-acylglycerol-LD-PI pool + ATP → ADP + H+ + 1-acylglycerol-3P pool  (cytosol)
   Genes: AGK

4857. acyl-CoA:1-acyl-sn-glycerol-3-phosphate 2-O-acyltransferase, EC 2.3.1.51
   1-acylglycerol-3P pool + acyl-CoA pool → CoA + phosphatidate-LD-PC pool  (cytosol)
   Genes: AGPAT2

4858. 1,2-diacyl-sn-glycerol 3-phosphate phosphohydrolase, EC 3.1.3.4
   H2O + phosphatidate-LD-PC pool → 1,2-diacylglycerol-LD-PC pool + Pi  (cytosol)
   Genes: PLPPR4

4859. 1,2-diacyl-sn-glycerol acylhydrolase, EC 3.1.1.3
   1,2-diacylglycerol-LD-PC pool + H2O → 1-acylglycerol-LD-PC pool + H+ + fatty acid pool  (cytosol)
   Genes: PNLIPRP2

4860. 1,2-diacyl-sn-glycerol acylhydrolase, EC 3.1.1.3
   1,2-diacylglycerol-LD-PC pool + H2O → 1-acylglycerol-LD-PC pool + H+ + fatty acid pool  (cytosol)
   Genes: LIPE

4861. 1,2-diacyl-sn-glycerol acylhydrolase, EC 3.1.1.3
   1,2-diacylglycerol-LD-PC pool + H2O → 1-acylglycerol-LD-PC pool + H+ + fatty acid pool  (cytosol)
   Genes: PNPLA3

4862. 1,2-diacyl-sn-glycerol acylhydrolase, EC 3.1.1.3
   1,2-diacylglycerol-LD-PC pool + H2O → 1-acylglycerol-LD-PC pool + H+ + fatty acid pool  (cytosol)
   Genes: LIPG

4863. 1,2-diacyl-sn-glycerol acylhydrolase, EC 3.1.1.3
   1,2-diacylglycerol-LD-PC pool + H2O → 1-acylglycerol-LD-PC pool + H+ + fatty acid pool  (cytosol)
   Genes: AADAC

4864. 1,2-diacyl-sn-glycerol acylhydrolase, EC 3.1.1.3
   1,2-diacylglycerol-LD-PC pool + H2O → 1-acylglycerol-LD-PC pool + H+ + fatty acid pool  (cytosol)
   Genes: DAGLA

4865. 1,2-diacyl-sn-glycerol acylhydrolase, EC 3.1.1.3
   1,2-diacylglycerol-LD-PC pool + H2O → 1-acylglycerol-LD-PC pool + H+ + fatty acid pool  (cytosol)
   Genes: DAGLB

4866. 1,2-diacyl-sn-glycerol acylhydrolase, EC 3.1.1.3
   1,2-diacylglycerol-LD-PC pool + H2O → 1-acylglycerol-LD-PC pool + H+ + fatty acid pool  (cytosol)
   Genes: LIPC

4867. 1,2-diacyl-sn-glycerol acylhydrolase, EC 3.1.1.3
   1,2-diacylglycerol-LD-PC pool + H2O → 1-acylglycerol-LD-PC pool + H+ + fatty acid pool  (cytosol)
   Genes: CEL

4868. 1,2-diacyl-sn-glycerol 3-phosphate phosphohydrolase, EC 3.1.3.4
   H2O + phosphatidate-LD-PC pool → 1,2-diacylglycerol-LD-PC pool + Pi  (cytosol)
   Genes: PLPPR3

4869. 1,2-diacyl-sn-glycerol 3-phosphate phosphohydrolase, EC 3.1.3.4
   H2O + phosphatidate-LD-PC pool → 1,2-diacylglycerol-LD-PC pool + Pi  (cytosol)
   Genes: LPIN3

4870. 1,2-diacyl-sn-glycerol 3-phosphate phosphohydrolase, EC 3.1.3.4
   H2O + phosphatidate-LD-PC pool → 1,2-diacylglycerol-LD-PC pool + Pi  (cytosol)
   Genes: LPIN1

4871. 1,2-diacyl-sn-glycerol 3-phosphate phosphohydrolase, EC 3.1.3.4
   H2O + phosphatidate-LD-PC pool → 1,2-diacylglycerol-LD-PC pool + Pi  (cytosol)
   Genes: PLPP2

4872. 1,2-diacyl-sn-glycerol 3-phosphate phosphohydrolase, EC 3.1.3.4
   H2O + phosphatidate-LD-PC pool → 1,2-diacylglycerol-LD-PC pool + Pi  (cytosol)
   Genes: PLPP5

4873. acyl-CoA:1-acyl-sn-glycerol-3-phosphate 2-O-acyltransferase, EC 2.3.1.51
   1-acylglycerol-3P pool + acyl-CoA pool → CoA + phosphatidate-LD-PC pool  (cytosol)
   Genes: MBOAT1

4874. acyl-CoA:1-acyl-sn-glycerol-3-phosphate 2-O-acyltransferase, EC 2.3.1.51
   1-acylglycerol-3P pool + acyl-CoA pool → CoA + phosphatidate-LD-PC pool  (cytosol)
   Genes: LCLAT1

4875. acyl-CoA:1-acyl-sn-glycerol-3-phosphate 2-O-acyltransferase, EC 2.3.1.51
   1-acylglycerol-3P pool + acyl-CoA pool → CoA + phosphatidate-LD-PC pool  (cytosol)
   Genes: AGPAT1

4876. acyl-CoA:1-acyl-sn-glycerol-3-phosphate 2-O-acyltransferase, EC 2.3.1.51
   1-acylglycerol-3P pool + acyl-CoA pool → CoA + phosphatidate-LD-PE pool  (cytosol)
   Genes: ABHD5

4877. 1,2-diacyl-sn-glycerol 3-phosphate phosphohydrolase, EC 3.1.3.4
   H2O + phosphatidate-LD-PE pool → 1,2-diacylglycerol-LD-PE pool + Pi  (cytosol)
   Genes: PLPP1

4878. CDPethanolamine:1,2-diacylglycerol ethanolaminephosphotransferase, EC 2.7.8.1
   1,2-diacylglycerol-LD-PE pool + CDP-ethanolamine → CMP + H+ + PE-LD pool  (cytosol)
   Genes: SELENOI

4879. phosphatidylethanolamine phosphatidohydrolase, EC 3.1.4.4
   H2O + PE-LD pool → ethanolamine + H+ + phosphatidate-LD-PE pool  (cytosol)
   Genes: PLD2

4880. ATP:ethanolamine O-phosphotransferase, EC 2.7.1.82
   ATP + ethanolamine → ADP + ethanolamine-phosphate + H+  (cytosol)
   Genes: ETNK1

4881. S-Adenosyl-L-methionine:ethanolamine-phosphate N-methyltransferase, EC 2.1.1.103
   ethanolamine-phosphate + SAM → H+ + N-methylethanolamine-phosphate + SAH  (cytosol)
   Genes: CYP27A1

4882. S-Adenosyl-L-methionine:methylethanolamine phosphate N-methyltransferase, EC 2.1.1.103
   N-methylethanolamine-phosphate + SAM → 2 H+ + phosphodimethylethanolamine + SAH  (cytosol)
   Genes: CYP27A1

4883. S-Adenosyl-L-methionine:phosphodimethylethanolamine N-methyltransferase, EC 2.1.1.103
   phosphodimethylethanolamine + SAM → phosphocholine + SAH  (cytosol)
   Genes: CYP27A1

4884. Phosphocholine phosphohydrolase, EC 3.1.3.75
   H2O + phosphocholine → choline + Pi  (cytosol)
   Genes: PHOSPHO1

4885. ATP:ethanolamine O-phosphotransferase, EC 2.7.1.82
   ATP + ethanolamine → ADP + ethanolamine-phosphate + H+  (cytosol)
   Genes: ETNK2

4886. fatty acylamide amidohydrolase, EC 3.5.1.99
   arachidonate + ethanolamine → anandamide + H2O  (cytosol)
   Genes: FAAH

4887. 1,2-diacyl-sn-glycerol 3-phosphate phosphohydrolase, EC 3.1.3.4
   H2O + phosphatidate-LD-PE pool → 1,2-diacylglycerol-LD-PE pool + Pi  (cytosol)
   Genes: PLPP3

4888. 1,2-diacyl-sn-glycerol acylhydrolase, EC 3.1.1.3
   1,2-diacylglycerol-LD-PE pool + H2O → 1-acylglycerol-LD-PE pool + H+ + fatty acid pool  (cytosol)
   Genes: PNPLA4

4889. ATP:acylglycerol 3-phosphotransferase, EC 2.7.1.94
   1-acylglycerol-LD-PE pool + ATP → ADP + H+ + 1-acylglycerol-3P pool  (cytosol)
   Genes: AGK

4890. acyl-CoA:1-acyl-sn-glycerol-3-phosphate 2-O-acyltransferase, EC 2.3.1.51
   1-acylglycerol-3P pool + acyl-CoA pool → CoA + phosphatidate-LD-PE pool  (cytosol)
   Genes: AGPAT4

4891. 1,2-diacyl-sn-glycerol 3-phosphate phosphohydrolase, EC 3.1.3.4
   H2O + phosphatidate-LD-PE pool → 1,2-diacylglycerol-LD-PE pool + Pi  (cytosol)
   Genes: PLPP4

4892. 1,2-diacyl-sn-glycerol acylhydrolase, EC 3.1.1.3
   1,2-diacylglycerol-LD-PE pool + H2O → 1-acylglycerol-LD-PE pool + H+ + fatty acid pool  (cytosol)
   Genes: PNLIP

4893. 1-acylglycerol acylhydrolase, EC 3.1.1.23
   1-acylglycerol-LD-PE pool + H2O → glycerol + H+ + fatty acid pool  (cytosol)
   Genes: MGLL

4894. 1-acylglycerol acylhydrolase, EC 3.1.1.23
   1-acylglycerol-LD-PE pool + H2O → glycerol + H+ + fatty acid pool  (cytosol)
   Genes: ABHD12

4895. 1-acylglycerol acylhydrolase, EC 3.1.1.23
   1-acylglycerol-LD-PE pool + H2O → glycerol + H+ + fatty acid pool  (cytosol)
   Genes: ABHD6

4896. 1,2-diacyl-sn-glycerol acylhydrolase, EC 3.1.1.3
   1,2-diacylglycerol-LD-PE pool + H2O → 1-acylglycerol-LD-PE pool + H+ + fatty acid pool  (cytosol)
   Genes: PNPLA2

4897. 1,2-diacyl-sn-glycerol acylhydrolase, EC 3.1.1.3
   1,2-diacylglycerol-LD-PE pool + H2O → 1-acylglycerol-LD-PE pool + H+ + fatty acid pool  (cytosol)
   Genes: LIPF

4898. 1,2-diacyl-sn-glycerol acylhydrolase, EC 3.1.1.3
   1,2-diacylglycerol-LD-PE pool + H2O → 1-acylglycerol-LD-PE pool + H+ + fatty acid pool  (cytosol)
   Genes: PNLIPRP1

4899. 1,2-diacyl-sn-glycerol acylhydrolase, EC 3.1.1.3
   1,2-diacylglycerol-LD-PE pool + H2O → 1-acylglycerol-LD-PE pool + H+ + fatty acid pool  (cytosol)
   Genes: PNLIPRP3

4900. 1,2-diacyl-sn-glycerol acylhydrolase, EC 3.1.1.3
   1,2-diacylglycerol-LD-PE pool + H2O → 1-acylglycerol-LD-PE pool + H+ + fatty acid pool  (cytosol)
   Genes: PNLIPRP2

4901. 1,2-diacyl-sn-glycerol acylhydrolase, EC 3.1.1.3
   1,2-diacylglycerol-LD-PE pool + H2O → 1-acylglycerol-LD-PE pool + H+ + fatty acid pool  (cytosol)
   Genes: LIPE

4902. 1,2-diacyl-sn-glycerol acylhydrolase, EC 3.1.1.3
   1,2-diacylglycerol-LD-PE pool + H2O → 1-acylglycerol-LD-PE pool + H+ + fatty acid pool  (cytosol)
   Genes: PNPLA3

4903. 1,2-diacyl-sn-glycerol acylhydrolase, EC 3.1.1.3
   1,2-diacylglycerol-LD-PE pool + H2O → 1-acylglycerol-LD-PE pool + H+ + fatty acid pool  (cytosol)
   Genes: LIPG

4904. 1,2-diacyl-sn-glycerol acylhydrolase, EC 3.1.1.3
   1,2-diacylglycerol-LD-PE pool + H2O → 1-acylglycerol-LD-PE pool + H+ + fatty acid pool  (cytosol)
   Genes: AADAC

4905. 1,2-diacyl-sn-glycerol acylhydrolase, EC 3.1.1.3
   1,2-diacylglycerol-LD-PE pool + H2O → 1-acylglycerol-LD-PE pool + H+ + fatty acid pool  (cytosol)
   Genes: DAGLA

4906. 1,2-diacyl-sn-glycerol acylhydrolase, EC 3.1.1.3
   1,2-diacylglycerol-LD-PE pool + H2O → 1-acylglycerol-LD-PE pool + H+ + fatty acid pool  (cytosol)
   Genes: DAGLB

4907. 1,2-diacyl-sn-glycerol acylhydrolase, EC 3.1.1.3
   1,2-diacylglycerol-LD-PE pool + H2O → 1-acylglycerol-LD-PE pool + H+ + fatty acid pool  (cytosol)
   Genes: LIPC

4908. 1,2-diacyl-sn-glycerol acylhydrolase, EC 3.1.1.3
   1,2-diacylglycerol-LD-PE pool + H2O → 1-acylglycerol-LD-PE pool + H+ + fatty acid pool  (cytosol)
   Genes: CEL

4909. 1,2-diacyl-sn-glycerol 3-phosphate phosphohydrolase, EC 3.1.3.4
   H2O + phosphatidate-LD-PE pool → 1,2-diacylglycerol-LD-PE pool + Pi  (cytosol)
   Genes: LPIN2

4910. 1,2-diacyl-sn-glycerol 3-phosphate phosphohydrolase, EC 3.1.3.4
   H2O + phosphatidate-LD-PE pool → 1,2-diacylglycerol-LD-PE pool + Pi  (cytosol)
   Genes: PLPPR2

4911. 1,2-diacyl-sn-glycerol 3-phosphate phosphohydrolase, EC 3.1.3.4
   H2O + phosphatidate-LD-PE pool → 1,2-diacylglycerol-LD-PE pool + Pi  (cytosol)
   Genes: PLPPR4

4912. 1,2-diacyl-sn-glycerol 3-phosphate phosphohydrolase, EC 3.1.3.4
   H2O + phosphatidate-LD-PE pool → 1,2-diacylglycerol-LD-PE pool + Pi  (cytosol)
   Genes: PLPPR3

4913. 1,2-diacyl-sn-glycerol 3-phosphate phosphohydrolase, EC 3.1.3.4
   H2O + phosphatidate-LD-PE pool → 1,2-diacylglycerol-LD-PE pool + Pi  (cytosol)
   Genes: LPIN3

4914. 1,2-diacyl-sn-glycerol 3-phosphate phosphohydrolase, EC 3.1.3.4
   H2O + phosphatidate-LD-PE pool → 1,2-diacylglycerol-LD-PE pool + Pi  (cytosol)
   Genes: LPIN1

4915. 1,2-diacyl-sn-glycerol 3-phosphate phosphohydrolase, EC 3.1.3.4
   H2O + phosphatidate-LD-PE pool → 1,2-diacylglycerol-LD-PE pool + Pi  (cytosol)
   Genes: PLPP2

4916. 1,2-diacyl-sn-glycerol 3-phosphate phosphohydrolase, EC 3.1.3.4
   H2O + phosphatidate-LD-PE pool → 1,2-diacylglycerol-LD-PE pool + Pi  (cytosol)
   Genes: PLPP5

4917. (reversible)
   H+ + N-retinylidene-N-retinylethanolamine + phosphatidate-LD-PE pool → A2PE + H2O  (cytosol)

4918. (reversible)
   A2PE + FADH2 → A2PE-H2 + FAD  (cytosol)

4919. MAR06691
   A2PE-H2 + H2O → APE + H+ + retinal  (cytosol)

4920. MAR06690
   APE + H+ + H2O → PE-LD pool + retinal  (cytosol)

4921. phosphatidylethanolamine 2-acylhydrolase, EC 3.1.1.4
   H2O + PE-LD pool → 1-acyl-PE pool + H+ + fatty acid pool  (cytosol)
   Genes: PLA2G10

4922. Acyl-CoA:1-acyl-sn-glycero-3-phosphoethanolamine O-acyltransferase, EC 2.3.1.23
   1-acyl-PE pool + acyl-CoA pool → CoA + PE-LD pool  (cytosol)
   Genes: LPCAT2

4923. phosphatidylethanolamine 2-acylhydrolase, EC 3.1.1.4
   H2O + PE-LD pool → 1-acyl-PE pool + H+ + fatty acid pool  (cytosol)
   Genes: PLB1

4924. Acyl-CoA:1-acyl-sn-glycero-3-phosphoethanolamine O-acyltransferase, EC 2.3.1.23
   1-acyl-PE pool + acyl-CoA pool → CoA + PE-LD pool  (cytosol)
   Genes: LPCAT3

4925. phosphatidylethanolamine 2-acylhydrolase, EC 3.1.1.4
   H2O + PE-LD pool → 1-acyl-PE pool + H+ + fatty acid pool  (cytosol)
   Genes: PLA2G4F

4926. Acyl-CoA:1-acyl-sn-glycero-3-phosphoethanolamine O-acyltransferase, EC 2.3.1.23
   1-acyl-PE pool + acyl-CoA pool → CoA + PE-LD pool  (cytosol)
   Genes: LPCAT1

4927. phosphatidylethanolamine 2-acylhydrolase, EC 3.1.1.4
   H2O + PE-LD pool → 1-acyl-PE pool + H+ + fatty acid pool  (cytosol)
   Genes: PLA2G1B

4928. Acyl-CoA:1-acyl-sn-glycero-3-phosphoethanolamine O-acyltransferase, EC 2.3.1.23
   1-acyl-PE pool + acyl-CoA pool → CoA + PE-LD pool  (cytosol)
   Genes: LPCAT4

4929. phosphatidylethanolamine 2-acylhydrolase, EC 3.1.1.4
   H2O + PE-LD pool → 1-acyl-PE pool + H+ + fatty acid pool  (cytosol)
   Genes: PLAAT3

4930. 1-Acyl-sn-glycero-3-phosphoethanolamine aldehydohydrolase, EC 3.1.1.5
   1-acyl-PE pool + H2O → H+ + sn-glycerol-3-PE + fatty acid pool  (cytosol)
   Genes: LYPLA2

4931. sn-Glycero-3-phosphoethanolamine glycerophosphohydrolase, EC 3.1.4.2
   H2O + sn-glycerol-3-PE → ethanolamine + H+ + sn-glycerol-3-phosphate  (cytosol)
   Genes: GPCPD1

4932. 1-Acyl-sn-glycero-3-phosphoethanolamine aldehydohydrolase, EC 3.1.1.5
   1-acyl-PE pool + H2O → H+ + sn-glycerol-3-PE + fatty acid pool  (cytosol)
   Genes: CLCF1

4933. 1-Acyl-sn-glycero-3-phosphoethanolamine aldehydohydrolase, EC 3.1.1.5
   1-acyl-PE pool + H2O → H+ + sn-glycerol-3-PE + fatty acid pool  (cytosol)
   Genes: PNPLA6

4934. 1-Acyl-sn-glycero-3-phosphoethanolamine aldehydohydrolase, EC 3.1.1.5
   1-acyl-PE pool + H2O → H+ + sn-glycerol-3-PE + fatty acid pool  (cytosol)
   Genes: PLA2G15

4935. 1-Acyl-sn-glycero-3-phosphoethanolamine aldehydohydrolase, EC 3.1.1.5
   1-acyl-PE pool + H2O → H+ + sn-glycerol-3-PE + fatty acid pool  (cytosol)
   Genes: PLA2G4A

4936. 1-Acyl-sn-glycero-3-phosphoethanolamine aldehydohydrolase, EC 3.1.1.5
   1-acyl-PE pool + H2O → H+ + sn-glycerol-3-PE + fatty acid pool  (cytosol)
   Genes: LYPLA1

4937. 1-Acyl-sn-glycero-3-phosphoethanolamine aldehydohydrolase, EC 3.1.1.5
   1-acyl-PE pool + H2O → H+ + sn-glycerol-3-PE + fatty acid pool  (cytosol)
   Genes: PNPLA7

4938. 1-Acyl-sn-glycero-3-phosphoethanolamine aldehydohydrolase, EC 3.1.1.5
   1-acyl-PE pool + H2O → H+ + sn-glycerol-3-PE + fatty acid pool  (cytosol)
   Genes: PNPLA8

4939. 1-Acyl-sn-glycero-3-phosphoethanolamine aldehydohydrolase, EC 3.1.1.5
   1-acyl-PE pool + H2O → H+ + sn-glycerol-3-PE + fatty acid pool  (cytosol)
   Genes: PLB1

4940. 1-Acyl-sn-glycero-3-phosphoethanolamine aldehydohydrolase, EC 3.1.1.5
   1-acyl-PE pool + H2O → H+ + sn-glycerol-3-PE + fatty acid pool  (cytosol)
   Genes: ASPG

4941. phosphatidylethanolamine 2-acylhydrolase, EC 3.1.1.4
   H2O + PE-LD pool → 1-acyl-PE pool + H+ + fatty acid pool  (cytosol)
   Genes: PLA2G6

4942. phosphatidylethanolamine 2-acylhydrolase, EC 3.1.1.4
   H2O + PE-LD pool → 1-acyl-PE pool + H+ + fatty acid pool  (cytosol)
   Genes: PLA2G4E

4943. phosphatidylethanolamine 2-acylhydrolase, EC 3.1.1.4
   H2O + PE-LD pool → 1-acyl-PE pool + H+ + fatty acid pool  (cytosol)
   Genes: PLA2G2A

4944. phosphatidylethanolamine 2-acylhydrolase, EC 3.1.1.4
   H2O + PE-LD pool → 1-acyl-PE pool + H+ + fatty acid pool  (cytosol)
   Genes: PLA2G2E

4945. phosphatidylethanolamine 2-acylhydrolase, EC 3.1.1.4
   H2O + PE-LD pool → 1-acyl-PE pool + H+ + fatty acid pool  (cytosol)
   Genes: PLA2G4B

4946. phosphatidylethanolamine 2-acylhydrolase, EC 3.1.1.4
   H2O + PE-LD pool → 1-acyl-PE pool + H+ + fatty acid pool  (cytosol)
   Genes: PLA2G3

4947. phosphatidylethanolamine 2-acylhydrolase, EC 3.1.1.4
   H2O + PE-LD pool → 1-acyl-PE pool + H+ + fatty acid pool  (cytosol)
   Genes: PLA2G4C

4948. phosphatidylethanolamine 2-acylhydrolase, EC 3.1.1.4
   H2O + PE-LD pool → 1-acyl-PE pool + H+ + fatty acid pool  (cytosol)
   Genes: PLA2G4A

4949. phosphatidylethanolamine 2-acylhydrolase, EC 3.1.1.4
   H2O + PE-LD pool → 1-acyl-PE pool + H+ + fatty acid pool  (cytosol)
   Genes: PLA2G2D

4950. phosphatidylethanolamine 2-acylhydrolase, EC 3.1.1.4
   H2O + PE-LD pool → 1-acyl-PE pool + H+ + fatty acid pool  (cytosol)
   Genes: PLA2G12A

4951. phosphatidylethanolamine 2-acylhydrolase, EC 3.1.1.4
   H2O + PE-LD pool → 1-acyl-PE pool + H+ + fatty acid pool  (cytosol)
   Genes: PLA2G5

4952. phosphatidylethanolamine 2-acylhydrolase, EC 3.1.1.4
   H2O + PE-LD pool → 1-acyl-PE pool + H+ + fatty acid pool  (cytosol)
   Genes: PLA2G2F

4953. phosphatidylethanolamine 2-acylhydrolase, EC 3.1.1.4
   H2O + PE-LD pool → 1-acyl-PE pool + H+ + fatty acid pool  (cytosol)
   Genes: PLA2G4D

4954. S-adenosyl-L-methionine:phosphatidylethanolamine N-methyltransferase, EC 2.1.1.17
   PE-LD pool + SAM → H+ + PE-NME-LD pool + SAH  (cytosol)
   Genes: PEMT

4955. S-adenosyl-L-methionine:phosphatidyl-N-methylethanolamine N-methyltransferase, EC 2.1.1.17
   PE-NME-LD pool + SAM → H+ + PPE-NME2-LD pool + SAH  (cytosol)
   Genes: PEMT

4956. S-adenosyl-L-methionine:phosphatidyl-N-dimethylethanolamine N-methyltransferase, EC 2.1.1.17
   PPE-NME2-LD pool + SAM → H+ + PC-LD pool + SAH  (cytosol)
   Genes: PEMT

4957. phosphatidylcholine phosphatidohydrolase, EC 3.1.4.4
   H2O + PC-LD pool → choline + H+ + phosphatidate-LD-PC pool  (cytosol)
   Genes: PLD6

4958. phosphatidylcholine 2-acylhydrolase, EC 3.1.1.4
   H2O + PC-LD pool → 2-lysolecithin pool + H+ + fatty acid pool  (cytosol)
   Genes: PLA2G10

4959. Acyl-CoA:1-acyl-sn-glycero-3-phosphocholine O-acyltransferase, EC 2.3.1.23
   2-lysolecithin pool + acyl-CoA pool → CoA + PC-LD pool  (cytosol)
   Genes: LPCAT3

4960. phosphatidylcholine 2-acylhydrolase, EC 3.1.1.4
   H2O + PC-LD pool → 2-lysolecithin pool + H+ + fatty acid pool  (cytosol)
   Genes: PLB1

4961. Acyl-CoA:1-acyl-sn-glycero-3-phosphocholine O-acyltransferase, EC 2.3.1.23
   2-lysolecithin pool + acyl-CoA pool → CoA + PC-LD pool  (cytosol)
   Genes: LPCAT1

4962. phosphatidylcholine 2-acylhydrolase, EC 3.1.1.4
   H2O + PC-LD pool → 2-lysolecithin pool + H+ + fatty acid pool  (cytosol)
   Genes: PLA2G4F

4963. Acyl-CoA:1-acyl-sn-glycero-3-phosphocholine O-acyltransferase, EC 2.3.1.23
   2-lysolecithin pool + acyl-CoA pool → CoA + PC-LD pool  (cytosol)
   Genes: LPCAT4

4964. phosphatidylcholine 2-acylhydrolase, EC 3.1.1.4
   H2O + PC-LD pool → 2-lysolecithin pool + H+ + fatty acid pool  (cytosol)
   Genes: PLA2G1B

4965. 1-Acyl-sn-glycero-3-phosphocholine acylhydrolase, EC 3.1.1.5
   2-lysolecithin pool + H2O → H+ + sn-glycerol-3-PC + fatty acid pool  (cytosol)
   Genes: LYPLA2

4966. sn-Glycero-3-phosphocholine glycerophosphohydrolase, EC 3.1.4.2
   H2O + sn-glycerol-3-PC → choline + H+ + sn-glycerol-3-phosphate  (cytosol)
   Genes: GPCPD1

4967. sn-Glycero-3-phosphocholine cholinephosphohydrolase, EC 3.1.4.38
   H2O + sn-glycerol-3-PC → glycerol + H+ + phosphocholine  (cytosol)
   Genes: ENPP6

4968. Glycerophosphocholine Phosphodiesterase, EC 3.1.4.2
   H2O + sn-glycerol-3-PC → choline + H+ + Glycerol 2-Phosphate  (cytosol)
   Genes: GPCPD1

4969. 1-Acyl-sn-glycero-3-phosphocholine acylhydrolase, EC 3.1.1.5
   2-lysolecithin pool + H2O → H+ + sn-glycerol-3-PC + fatty acid pool  (cytosol)
   Genes: CLCF1

4970. 1-Acyl-sn-glycero-3-phosphocholine acylhydrolase, EC 3.1.1.5
   2-lysolecithin pool + H2O → H+ + sn-glycerol-3-PC + fatty acid pool  (cytosol)
   Genes: PNPLA6

4971. 1-Acyl-sn-glycero-3-phosphocholine acylhydrolase, EC 3.1.1.5
   2-lysolecithin pool + H2O → H+ + sn-glycerol-3-PC + fatty acid pool  (cytosol)
   Genes: PLA2G15

4972. 1-Acyl-sn-glycero-3-phosphocholine acylhydrolase, EC 3.1.1.5
   2-lysolecithin pool + H2O → H+ + sn-glycerol-3-PC + fatty acid pool  (cytosol)
   Genes: PLA2G4A

4973. 1-Acyl-sn-glycero-3-phosphocholine acylhydrolase, EC 3.1.1.5
   2-lysolecithin pool + H2O → H+ + sn-glycerol-3-PC + fatty acid pool  (cytosol)
   Genes: LYPLA1

4974. 1-Acyl-sn-glycero-3-phosphocholine acylhydrolase, EC 3.1.1.5
   2-lysolecithin pool + H2O → H+ + sn-glycerol-3-PC + fatty acid pool  (cytosol)
   Genes: PNPLA7

4975. 1-Acyl-sn-glycero-3-phosphocholine acylhydrolase, EC 3.1.1.5
   2-lysolecithin pool + H2O → H+ + sn-glycerol-3-PC + fatty acid pool  (cytosol)
   Genes: PNPLA8

4976. 1-Acyl-sn-glycero-3-phosphocholine acylhydrolase, EC 3.1.1.5
   2-lysolecithin pool + H2O → H+ + sn-glycerol-3-PC + fatty acid pool  (cytosol)
   Genes: PLB1

4977. 1-Acyl-sn-glycero-3-phosphocholine acylhydrolase, EC 3.1.1.5
   2-lysolecithin pool + H2O → H+ + sn-glycerol-3-PC + fatty acid pool  (cytosol)
   Genes: ASPG

4978. phosphatidylcholine 2-acylhydrolase, EC 3.1.1.4
   H2O + PC-LD pool → 2-lysolecithin pool + H+ + fatty acid pool  (cytosol)
   Genes: PLAAT3

4979. phosphatidylcholine 2-acylhydrolase, EC 3.1.1.4
   H2O + PC-LD pool → 2-lysolecithin pool + H+ + fatty acid pool  (cytosol)
   Genes: PLA2G6

4980. phosphatidylcholine 2-acylhydrolase, EC 3.1.1.4
   H2O + PC-LD pool → 2-lysolecithin pool + H+ + fatty acid pool  (cytosol)
   Genes: PLA2G4E

4981. phosphatidylcholine 2-acylhydrolase, EC 3.1.1.4
   H2O + PC-LD pool → 2-lysolecithin pool + H+ + fatty acid pool  (cytosol)
   Genes: PLA2G2A

4982. phosphatidylcholine 2-acylhydrolase, EC 3.1.1.4
   H2O + PC-LD pool → 2-lysolecithin pool + H+ + fatty acid pool  (cytosol)
   Genes: PLA2G2E

4983. phosphatidylcholine 2-acylhydrolase, EC 3.1.1.4
   H2O + PC-LD pool → 2-lysolecithin pool + H+ + fatty acid pool  (cytosol)
   Genes: PLA2G4B

4984. phosphatidylcholine 2-acylhydrolase, EC 3.1.1.4
   H2O + PC-LD pool → 2-lysolecithin pool + H+ + fatty acid pool  (cytosol)
   Genes: PLA2G3

4985. phosphatidylcholine 2-acylhydrolase, EC 3.1.1.4
   H2O + PC-LD pool → 2-lysolecithin pool + H+ + fatty acid pool  (cytosol)
   Genes: PLA2G4C

4986. phosphatidylcholine 2-acylhydrolase, EC 3.1.1.4
   H2O + PC-LD pool → 2-lysolecithin pool + H+ + fatty acid pool  (cytosol)
   Genes: PLA2G4A

4987. phosphatidylcholine 2-acylhydrolase, EC 3.1.1.4
   H2O + PC-LD pool → 2-lysolecithin pool + H+ + fatty acid pool  (cytosol)
   Genes: PLA2G2D

4988. phosphatidylcholine 2-acylhydrolase, EC 3.1.1.4
   H2O + PC-LD pool → 2-lysolecithin pool + H+ + fatty acid pool  (cytosol)
   Genes: PLA2G12A

4989. phosphatidylcholine 2-acylhydrolase, EC 3.1.1.4
   H2O + PC-LD pool → 2-lysolecithin pool + H+ + fatty acid pool  (cytosol)
   Genes: PLA2G5

4990. phosphatidylcholine 2-acylhydrolase, EC 3.1.1.4
   H2O + PC-LD pool → 2-lysolecithin pool + H+ + fatty acid pool  (cytosol)
   Genes: PLA2G2F

4991. phosphatidylcholine 2-acylhydrolase, EC 3.1.1.4
   H2O + PC-LD pool → 2-lysolecithin pool + H+ + fatty acid pool  (cytosol)
   Genes: PLA2G4D

4992. Lecithin Retinol Acyltransferase
   PC-LD pool + retinol → 2-lysolecithin pool + retinyl-ester  (cytosol)
   Genes: LRAT

4993. MAR06636_EXP_1, EC 3.1.1.1, 3.1.1.3
   H2O + retinyl-ester → H+ + retinol + fatty acid pool  (cytosol)
   Genes: PNPLA4

4994. retinol: NADP+ oxidoreductase, EC 1.1.1.300
   NADP+ + retinol → H+ + NADPH + retinal  (cytosol)
   Genes: RDH11

4995. retinal:NAD+ oxidoreductase, EC 1.2.1.36
   H2O + NAD+ + retinal → 2 H+ + NADH + retinoate  (cytosol)
   Genes: ALDH1A2

4996. MAR06657_EXP_1, EC 1.14.14.1
   H+ + NADPH + O2 + retinoate → 18-hydroxy-all-trans-retinoate + H2O + NADP+  (cytosol)
   Genes: CYP3A43

4997. MAR00023
   11-cis-retinol [cytosol] + 18-hydroxy-all-trans-retinoate [cytosol] + 18-hydroxy-all-trans-retinoate [endoplasmic reticulum] + 4-hydroxyvitamin A1 [cytosol] + 4-hydroxyvitamin A1 [endoplasmic reticulum] + 4-OH-13-cis-retinal [cytosol] + 4-OH-13-cis-retinal [endoplasmic reticulum] + 4-OH-retinal [cytosol] + 4-OH-retinal [endoplasmic reticulum] + 4-oxo-13-cis-retinoate [endoplasmic reticulum] + 4-oxo-9-cis-retinal [cytosol] + 4-oxo-9-cis-retinal [endoplasmic reticulum] + 4-oxo-9-cis-retinoyl-beta-glucuronide [cytosol] + 4-oxo-9-cis-retinoyl-beta-glucuronide [endoplasmic reticulum] + 4-oxo-all-trans-retinoate [cytosol] + 4-oxo-all-trans-retinoate [endoplasmic reticulum] + 4-oxoretinol [cytosol] + 5,8-epoxy-13-cis-retinoate [cytosol] + 9-cis-retinol [cytosol] + N-retinylidene-N-retinylethanolamine [cytosol] → vitamin A derivatives [cytosol]

4998. MAR06657_EXP_10, EC 1.14.14.1
   H+ + NADPH + O2 + retinoate → 18-hydroxy-all-trans-retinoate + H2O + NADP+  (cytosol)
   Genes: CYP2C8

4999. MAR06657_EXP_11, EC 1.14.14.1
   H+ + NADPH + O2 + retinoate → 18-hydroxy-all-trans-retinoate + H2O + NADP+  (cytosol)
   Genes: CYP1A1

5000. MAR06657_EXP_12, EC 1.14.14.1
   H+ + NADPH + O2 + retinoate → 18-hydroxy-all-trans-retinoate + H2O + NADP+  (cytosol)
   Genes: CYP1A2

5001. MAR06657_EXP_13, EC 1.14.14.1
   H+ + NADPH + O2 + retinoate → 18-hydroxy-all-trans-retinoate + H2O + NADP+  (cytosol)
   Genes: CYP4B1

5002. MAR06657_EXP_14, EC 1.14.14.1
   H+ + NADPH + O2 + retinoate → 18-hydroxy-all-trans-retinoate + H2O + NADP+  (cytosol)
   Genes: CYP2U1

5003. MAR06657_EXP_15, EC 1.14.14.1
   H+ + NADPH + O2 + retinoate → 18-hydroxy-all-trans-retinoate + H2O + NADP+  (cytosol)
   Genes: CYP3A4

5004. MAR06657_EXP_16, EC 1.14.14.1
   H+ + NADPH + O2 + retinoate → 18-hydroxy-all-trans-retinoate + H2O + NADP+  (cytosol)
   Genes: CYP3A7

5005. MAR06657_EXP_17, EC 1.14.14.1
   H+ + NADPH + O2 + retinoate → 18-hydroxy-all-trans-retinoate + H2O + NADP+  (cytosol)
   Genes: CYP2C19

5006. MAR06657_EXP_18, EC 1.14.14.1
   H+ + NADPH + O2 + retinoate → 18-hydroxy-all-trans-retinoate + H2O + NADP+  (cytosol)
   Genes: CYP2S1

5007. MAR06657_EXP_19, EC 1.14.14.1
   H+ + NADPH + O2 + retinoate → 18-hydroxy-all-trans-retinoate + H2O + NADP+  (cytosol)
   Genes: CYP4F11

5008. MAR06657_EXP_2, EC 1.14.14.1
   H+ + NADPH + O2 + retinoate → 18-hydroxy-all-trans-retinoate + H2O + NADP+  (cytosol)
   Genes: CYP2D6

5009. MAR06657_EXP_20, EC 1.14.14.1
   H+ + NADPH + O2 + retinoate → 18-hydroxy-all-trans-retinoate + H2O + NADP+  (cytosol)
   Genes: CYP4Z1

5010. MAR06657_EXP_21, EC 1.14.14.1
   H+ + NADPH + O2 + retinoate → 18-hydroxy-all-trans-retinoate + H2O + NADP+  (cytosol)
   Genes: CYP4F12

5011. MAR06657_EXP_22, EC 1.14.14.1
   H+ + NADPH + O2 + retinoate → 18-hydroxy-all-trans-retinoate + H2O + NADP+  (cytosol)
   Genes: CYP4X1

5012. MAR06657_EXP_23, EC 1.14.14.1
   H+ + NADPH + O2 + retinoate → 18-hydroxy-all-trans-retinoate + H2O + NADP+  (cytosol)
   Genes: CYP4F8

5013. MAR06657_EXP_24, EC 1.14.14.1
   H+ + NADPH + O2 + retinoate → 18-hydroxy-all-trans-retinoate + H2O + NADP+  (cytosol)
   Genes: CYP2B6

5014. MAR06657_EXP_25, EC 1.14.14.1
   H+ + NADPH + O2 + retinoate → 18-hydroxy-all-trans-retinoate + H2O + NADP+  (cytosol)
   Genes: CYP2F1

5015. MAR06657_EXP_26, EC 1.14.14.1
   H+ + NADPH + O2 + retinoate → 18-hydroxy-all-trans-retinoate + H2O + NADP+  (cytosol)
   Genes: CYP2A13

5016. MAR06657_EXP_27, EC 1.14.14.1
   H+ + NADPH + O2 + retinoate → 18-hydroxy-all-trans-retinoate + H2O + NADP+  (cytosol)
   Genes: CYP2A7

5017. MAR06657_EXP_28, EC 1.14.14.1
   H+ + NADPH + O2 + retinoate → 18-hydroxy-all-trans-retinoate + H2O + NADP+  (cytosol)
   Genes: CYP2A6

5018. MAR06657_EXP_3, EC 1.14.14.1
   H+ + NADPH + O2 + retinoate → 18-hydroxy-all-trans-retinoate + H2O + NADP+  (cytosol)
   Genes: CYP3A5

5019. MAR06657_EXP_4, EC 1.14.14.1
   H+ + NADPH + O2 + retinoate → 18-hydroxy-all-trans-retinoate + H2O + NADP+  (cytosol)
   Genes: CYP2C18

5020. MAR06657_EXP_5, EC 1.14.14.1
   H+ + NADPH + O2 + retinoate → 18-hydroxy-all-trans-retinoate + H2O + NADP+  (cytosol)
   Genes: CYP2E1

5021. MAR06657_EXP_6, EC 1.14.14.1
   H+ + NADPH + O2 + retinoate → 18-hydroxy-all-trans-retinoate + H2O + NADP+  (cytosol)
   Genes: CYP2J2

5022. MAR06657_EXP_7, EC 1.14.14.1
   H+ + NADPH + O2 + retinoate → 18-hydroxy-all-trans-retinoate + H2O + NADP+  (cytosol)
   Genes: CYP19A1

5023. MAR06657_EXP_8, EC 1.14.14.1
   H+ + NADPH + O2 + retinoate → 18-hydroxy-all-trans-retinoate + H2O + NADP+  (cytosol)
   Genes: CYP1B1

5024. MAR06657_EXP_9, EC 1.14.14.1
   H+ + NADPH + O2 + retinoate → 18-hydroxy-all-trans-retinoate + H2O + NADP+  (cytosol)
   Genes: CYP2C9

5025. (reversible)
   retinoate → 9-cis-retinoate  (cytosol)

5026. MAR06659
   9-cis-retinoate → retinoate  (cytosol)

5027. (reversible)
   retinoate → 13-cis-retinoate  (cytosol)
   Genes: GSTM1

5028. MAR06661
   13-cis-retinoate → retinoate  (cytosol)
   Genes: GSTM1

5029. MAR06700, EC 1.14.-.-
   H+ + NADPH + O2 + retinoate → 4-hydroxy-all-trans-retinoate + H2O + NADP+  (cytosol)
   Genes: CYP26A1

5030. MAR06702, EC 1.14.-.-
   4-hydroxy-all-trans-retinoate + H+ + NADPH + O2 → 4-oxo-all-trans-retinoate + 2 H2O + NADP+  (cytosol)
   Genes: CYP26B1

5031. MAR06704_EXP_1, EC 2.4.1.17
   4-hydroxy-all-trans-retinoate + UDP-glucuronate → H+ + rac-4-hydroxy-4-O-(beta-D-glucuronide)-all-trans-retinoate + UDP  (cytosol)
   Genes: UGT2B10

5032. MAR06704_EXP_10, EC 2.4.1.17
   4-hydroxy-all-trans-retinoate + UDP-glucuronate → H+ + rac-4-hydroxy-4-O-(beta-D-glucuronide)-all-trans-retinoate + UDP  (cytosol)
   Genes: UGT2B15

5033. MAR06704_EXP_11, EC 2.4.1.17
   4-hydroxy-all-trans-retinoate + UDP-glucuronate → H+ + rac-4-hydroxy-4-O-(beta-D-glucuronide)-all-trans-retinoate + UDP  (cytosol)
   Genes: UGT2B17

5034. MAR06704_EXP_12, EC 2.4.1.17
   4-hydroxy-all-trans-retinoate + UDP-glucuronate → H+ + rac-4-hydroxy-4-O-(beta-D-glucuronide)-all-trans-retinoate + UDP  (cytosol)
   Genes: UGT2B11

5035. MAR06704_EXP_13, EC 2.4.1.17
   4-hydroxy-all-trans-retinoate + UDP-glucuronate → H+ + rac-4-hydroxy-4-O-(beta-D-glucuronide)-all-trans-retinoate + UDP  (cytosol)
   Genes: UGT1A5

5036. MAR06704_EXP_14, EC 2.4.1.17
   4-hydroxy-all-trans-retinoate + UDP-glucuronate → H+ + rac-4-hydroxy-4-O-(beta-D-glucuronide)-all-trans-retinoate + UDP  (cytosol)
   Genes: UGT1A9

5037. MAR06704_EXP_15, EC 2.4.1.17
   4-hydroxy-all-trans-retinoate + UDP-glucuronate → H+ + rac-4-hydroxy-4-O-(beta-D-glucuronide)-all-trans-retinoate + UDP  (cytosol)
   Genes: UGT1A1

5038. MAR06704_EXP_16, EC 2.4.1.17
   4-hydroxy-all-trans-retinoate + UDP-glucuronate → H+ + rac-4-hydroxy-4-O-(beta-D-glucuronide)-all-trans-retinoate + UDP  (cytosol)
   Genes: UGT1A8

5039. MAR06704_EXP_17, EC 2.4.1.17
   4-hydroxy-all-trans-retinoate + UDP-glucuronate → H+ + rac-4-hydroxy-4-O-(beta-D-glucuronide)-all-trans-retinoate + UDP  (cytosol)
   Genes: UGT1A10

5040. MAR06704_EXP_18, EC 2.4.1.17
   4-hydroxy-all-trans-retinoate + UDP-glucuronate → H+ + rac-4-hydroxy-4-O-(beta-D-glucuronide)-all-trans-retinoate + UDP  (cytosol)
   Genes: UGT1A3

5041. MAR06704_EXP_19, EC 2.4.1.17
   4-hydroxy-all-trans-retinoate + UDP-glucuronate → H+ + rac-4-hydroxy-4-O-(beta-D-glucuronide)-all-trans-retinoate + UDP  (cytosol)
   Genes: UGT1A7